Phosphonate and phosphinate metabolism - Acinetobacter baumannii AB031
KEGG pathway abaa00440
Organism: Acinetobacter baumannii AB031 (Prokaryotes > Bacteria > other Gammaproteobacteria > Acinetobacter)
Genes are placed on KEGG's reference pathway by orthology. The organism may not use every step.
Class: Metabolism > Metabolism of other amino acids

[Reactions]
  Phosphonoacetaldehyde => Acetaldehyde. Phosphonoacetaldehyde + H2O <=> Acetaldehyde + Orthophosphate (R00747, EC 3.11.1.1). Catalysed by phosphonoacetaldehyde hydrolase: IX88_08675.
  2-Aminoethylphosphonate => Phosphonoacetaldehyde. 2-Aminoethylphosphonate + Pyruvate <=> Phosphonoacetaldehyde + L-Alanine (R04152, EC 2.6.1.37). Catalysed by 2-aminoethylphosphonate-pyruvate transaminase: IX88_08670.
  N-Monomethyl-2-aminoethylphosphonate => Phosphonoacetaldehyde. N-Monomethyl-2-aminoethylphosphonate + Oxygen + H2O <=> Phosphonoacetaldehyde + Methylamine + Hydrogen peroxide (R13384, EC 1.5.3.27). Catalysed by 2-(methylaminoethyl)phosphonate oxidase: IX88_08665.
  2-Aminoethylphosphonate => Phosphonoacetaldehyde. 2-Aminoethylphosphonate + Oxygen + H2O <=> Phosphonoacetaldehyde + Ammonia + Hydrogen peroxide (R13389, EC 1.5.3.27). Catalysed by 2-(methylaminoethyl)phosphonate oxidase: IX88_08665.
